universe_grampos (cdanielmachado/carveme): Alternate Carbon Metabolism
Organism: an organism or community that the file does not name
240 reactions.
The model file names no subsystems; reactions are grouped by the subsystem or pathway that their identifiers have in BiGG, VMH, KEGG or MetaCyc, so a group may be only a fragment of its pathway.

reaction | equation | compartment | EC | gene rule | PMID
12PPDt: S-Propane-1,2-diol facilitated transport | (S)-Propane-1,2-diol [extracellular space] <-> (S)-Propane-1,2-diol [cytosol] | several | - | - | -
LCARS: Lacaldehyde reductase (S-propane-1,2-diol forming) | H+ + L-Lactaldehyde + NADH <-> (S)-Propane-1,2-diol + NAD+ | cytosol | 1.1.1.77 | - | -
PPDD: Propanediol dehydratase | (S)-Propane-1,2-diol -> H2O + Propanal | cytosol | 4.2.1.28 | - | -
ALDD3y: Aldehyde dehydrogenase (propanal, NADP) | H2O + NADP+ + Propanal -> 2 H+ + NADPH + Propionate (n-C3:0) | cytosol | - | - | -
ACCOAL: Acetate-CoA ligase (ADP-forming) | ATP + CoA + Propionate (n-C3:0) -> ADP + Phosphate + Propanoyl-CoA | cytosol | 6.2.1.13 | - | -
MCITS: 2-methylcitrate synthase | H2O + Oxaloacetate + Propanoyl-CoA -> 2-Methylcitrate + CoA + H+ | cytosol | 2.3.3.5 | - | -
MCITD: 2-methylcitrate dehydratase | 2-Methylcitrate -> Cis-2-Methylaconitate + H2O | cytosol | 4.2.1.79 | - | -
MICITDr: 2-methylisocitrate dehydratase | Cis-2-Methylaconitate + H2O <-> Methylisocitrate | cytosol | 4.2.1.99 | - | -
MCITL2: Methylisocitrate lyase | Methylisocitrate <-> Pyruvate + Succinate | cytosol | 4.1.3.30 | - | -
2DDARAA: 2-dehydro-3-deoxy-D-arabinonate Aldolase | 2-dehydro-3-deoxy-D-arabinonate <-> Glycolaldehyde + Pyruvate | cytosol | - | - | -
DDPGALA: 2-dehydro-3-deoxy-6-phosphogalactonate aldolase | 2-Dehydro-3-deoxy-D-galactonate 6-phosphate <-> Glyceraldehyde 3-phosphate + Pyruvate | cytosol | 4.1.2.21, 4.1.2.55 | - | -
GAPP: Glyceraldehyde-3-phosphate phosphatase | Glyceraldehyde 3-phosphate + H2O -> D-Glyceraldehyde + Phosphate | cytosol | - | - | -
ALCD19: Alcohol dehydrogenase (glycerol) | D-Glyceraldehyde + H+ + NADH <-> Glycerol + NAD+ | cytosol | 1.1.1.21, 1.1.1.72 | - | -
GLYCDx: Glycerol dehydrogenase | Glycerol + NAD+ -> Dihydroxyacetone + H+ + NADH | cytosol | 1.1.1.6 | - | -
DHAPT: Dihydroxyacetone phosphotransferase | Dihydroxyacetone + Phosphoenolpyruvate -> Dihydroxyacetone phosphate + Pyruvate | cytosol | 2.7.1.121 | - | -
ALKP: Alkaline phosphatase | Dihydroxyacetone phosphate + H2O -> Dihydroxyacetone + Phosphate | cytosol | 3.1.3.1, 3.1.3.2 | - | -
FCLPA: L-fuculose 1-phosphate aldolase | L-Fuculose 1-phosphate <-> Dihydroxyacetone phosphate + L-Lactaldehyde | cytosol | 4.1.2.17 | - | -
G3PD2: Glycerol-3-phosphate dehydrogenase (NADP) | Glycerol 3-phosphate + NADP+ <-> Dihydroxyacetone phosphate + H+ + NADPH | cytosol | 1.1.1.94 | - | -
RMPA: Rhamnulose-1-phosphate aldolase | L-Rhamnulose 1-phosphate <-> Dihydroxyacetone phosphate + L-Lactaldehyde | cytosol | 4.1.2.19 | - | -
TGBPA: Tagatose-bisphosphate aldolase | D-Tagatose 1,6-biphosphate <-> Dihydroxyacetone phosphate + Glyceraldehyde 3-phosphate | cytosol | 4.1.2.40 | - | -
LCADi: Lactaldehyde dehydrogenase | H2O + L-Lactaldehyde + NAD+ -> 2 H+ + L-Lactate + NADH | cytosol | 1.2.1.22 | - | -
LCARSyi: Lacaldehyde reductase (S-propane-1,2-diol forming) | H+ + L-Lactaldehyde + NADPH -> (S)-Propane-1,2-diol + NADP+ | cytosol | - | - | -
GLYK: Glycerol kinase | ATP + Glycerol -> ADP + Glycerol 3-phosphate + H+ | cytosol | 2.7.1.30 | - | -
G3PT: Glycerol-3-phosphatase | Glycerol 3-phosphate + H2O -> Glycerol + Phosphate | cytosol | 3.1.3.2, 3.1.3.21 | - | -
OCOAT2r: 3-oxoacid CoA-transferase (Succinyl-CoA: 3-methylbutanoate) | 3-Methylbutanoic acid + Succinyl-CoA <-> Isovaleryl-CoA + Succinate | cytosol | - | - | -
MBCOAi: 3-Methylbutanoyl-CoA:(acceptor) 2,3-oxidoreductase | FAD + Isovaleryl-CoA <-> 3-Methylbut-2-enoyl-CoA + FADH2 | cytosol | 1.3.8.4, 1.3.8.7, 1.3.99.10 | - | -
PPCSCT: Propanoyl-CoA: succinate CoA-transferase | Propanoyl-CoA + Succinate -> Propionate (n-C3:0) + Succinyl-CoA | cytosol | 2.8.3.1 | - | -
PPAKr: Propionate kinase | ADP + Propanoyl phosphate <-> ATP + Propionate (n-C3:0) | cytosol | 2.7.2.15 | - | -
MMM: Methylmalonyl-CoA mutase | Succinyl-CoA -> (S)-Methylmalonyl-CoA | cytosol | - | - | -
MMCD: Methylmalonyl-CoA decarboxylase | H+ + (S)-Methylmalonyl-CoA -> CO2 + Propanoyl-CoA | cytosol | 4.1.1.41, 4.1.1.9 | - | -
PCNO: Propanoyl-CoA:NADP+ 2-oxidoreductase | NADP+ + Propanoyl-CoA <-> H+ + NADPH + Propenoyl-CoA | cytosol | 1.3.1.-, 1.3.1.84 | - | -
PTA2: Phosphate acetyltransferase | Phosphate + Propanoyl-CoA -> CoA + Propanoyl phosphate | cytosol | 2.3.1.222, 2.3.1.8 | - | -
MME: Methylmalonyl-CoA epimerase | (R)-Methylmalonyl-CoA <-> (S)-Methylmalonyl-CoA | cytosol | 5.1.99.1 | - | -
MMM2: Methylmalonyl-CoA mutase | Succinyl-CoA -> (R)-Methylmalonyl-CoA | cytosol | 5.4.99.2 | - | -
13PPDH2: 1,3-propanediol dehydrogenase | 3-Hydroxypropanal + H+ + NADPH <-> 1,3-Propanediol + NADP+ | cytosol | - | - | -
2DGLCNRx: 2-dehydro-D-gluconate reductase (NADH) | 2-Dehydro-D-gluconate + H+ + NADH -> D-Gluconate + NAD+ | cytosol | - | - | -
5DKGR: 5-keto-D-gluconate 5-reductase | D-Gluconate + NAD+ <-> 5-Dehydro-D-gluconate + H+ + NADH | cytosol | - | - | -
5DGLCNR: 5-dehydro-D-gluconate reductase | 5-Dehydro-D-gluconate + H+ + NADPH -> D-Gluconate + NADP+ | cytosol | 1.1.1.69 | - | -
GNK: Gluconokinase | ATP + D-Gluconate -> 6-Phospho-D-gluconate + ADP + H+ | cytosol | 2.7.1.12 | - | -
GNP: Phosphogluconate phosphatase | 6-Phospho-D-gluconate + H2O -> D-Gluconate + Phosphate | cytosol | - | - | -
IDOND: L-idonate 5-dehydrogenase | 5-Dehydro-D-gluconate + H+ + NADH <-> L-Idonate + NAD+ | cytosol | 1.1.1.264, 1.1.1.366 | - | -
IDOND2: L-indonate 5-dehydrogenase (NADP) | 5-Dehydro-D-gluconate + H+ + NADPH -> L-Idonate + NADP+ | cytosol | 1.1.1.264 | - | -
2DGLCNRy: 2-dehydro-D-gluconate reductase (NADPH) | 2-Dehydro-D-gluconate + H+ + NADPH -> D-Gluconate + NADP+ | cytosol | 1.1.1.215 | - | -
2HH24DDH1: 2hh24dd hydratase | 2-Hydroxyhepta-2-4-dienedioate + H2O -> 2,4-Dihydroxyhept-2-enedioate | cytosol | - | - | -
DHEDAA: 2,4-dihydroxyhept-2-ene-1,7-dioic acid aldolase | 2,4-Dihydroxyhept-2-enedioate -> Pyruvate + Succinic semialdehyde | cytosol | 4.1.2.52 | - | -
2INSD: 2-Inosose dehydratase | 2-Inosose -> D-2,3-Diketo 4-deoxy-epi-inositol + H2O | cytosol | 4.2.1.44 | - | -
3HCINNMH: 3-hydroxycinnamate hydroxylase | 3-hydroxycinnamic acid + H+ + NADH + O2 -> 2,3-dihydroxicinnamic acid + H2O + NAD+ | cytosol | 1.14.13.127 | - | -
DHCINDO: 2,3-dihydroxycinnamate 1,2-dioxygenase | 2,3-dihydroxicinnamic acid + O2 -> H+ + 2-hydroxy-6-ketononatrienedioate | cytosol | 1.13.11.16 | - | -
HKNTDH: 2-hydroxy-6-ketononotrienedioate hydrolase | H2O + 2-hydroxy-6-ketononatrienedioate -> Fumarate + H+ + 2-Oxopent-4-enoate | cytosol | 3.7.1.14 | - | -
OP4ENH: 2-oxopent-4-enoate hydratase | H2O + 2-Oxopent-4-enoate -> 4-Hydroxy-2-oxopentanoate | cytosol | 4.2.1.80 | - | -
HOPNTAL: 4-hydroxy-2-oxopentanoate aldolase | 4-Hydroxy-2-oxopentanoate -> Acetaldehyde + Pyruvate | cytosol | 4.1.2.n4, 4.1.3.39 | - | -
ALDD2x: Aldehyde dehydrogenase (acetaldehyde, NAD) | Acetaldehyde + H2O + NAD+ -> Acetate + 2 H+ + NADH | cytosol | 1.2.1.3, 1.2.1.5 | - | -
ALDD2y: Aldehyde dehydrogenase (acetaldehyde, NADP) | Acetaldehyde + H2O + NADP+ -> Acetate + 2 H+ + NADPH | cytosol | 1.2.1.-, 1.2.1.4, 1.2.1.5 | - | -
3HPPPNH: 3-(3-hydroxy-phenyl)propionate hydroxylase | 3-(3-hydroxy-phenyl)propionate + H+ + NADH + O2 -> 3-(2,3-Dihydroxyphenyl)propanoate + H2O + NAD+ | cytosol | 1.14.13.127 | - | -
HPPPNDO: 2,3-dihydroxypheylpropionate 1,2-dioxygenase | 3-(2,3-Dihydroxyphenyl)propanoate + O2 -> H+ + 2-Hydroxy-6-oxonona-2,4-diene-1,9-dioate | cytosol | 1.13.11.16 | - | -
HKNDDH: 2-hydroxy-6-ketonona-2,4-dienedioic acid hydrolase | H2O + 2-Hydroxy-6-oxonona-2,4-diene-1,9-dioate -> H+ + 2-Oxopent-4-enoate + Succinate | cytosol | 3.7.1.14 | - | -
AAMYL: Alpha-amylase | 1,4-alpha-D-glucan -> Maltohexaose | cytosol | - | - | -
AMALT4: Amylomaltase (maltohexaose) | Maltose + Maltohexaose -> D-Glucose + Maltoheptaose | cytosol | 2.4.1.25 | - | -
XYLI2: Xylose isomerase | D-Glucose <-> D-Fructose | cytosol | 5.3.1.5 | - | -
HEX7: Hexokinase (D-fructose:ATP) | ATP + D-Fructose -> ADP + D-Fructose 6-phosphate + H+ | cytosol | 2.7.1.1, 2.7.1.4 | - | -
ALLULPE: Allulose 6-phosphate epimerase | Allulose 6-phosphate <-> D-Fructose 6-phosphate | cytosol | 5.1.3.- | - | -
F6PP: D-fructose 6-phosphate phosphatase | D-Fructose 6-phosphate + H2O -> D-Fructose + Phosphate | cytosol | - | - | -
M1PD: Mannitol-1-phosphate 5-dehydrogenase | D-Mannitol 1-phosphate + NAD+ <-> D-Fructose 6-phosphate + H+ + NADH | cytosol | 1.1.1.17 | - | -
MAN6PI: Mannose-6-phosphate isomerase | D-Mannose 6-phosphate <-> D-Fructose 6-phosphate | cytosol | 5.3.1.8 | - | -
SBTPD: Sorbitol-6-phosphate dehydrogenase | NAD+ + D-Sorbitol 6-phosphate <-> D-Fructose 6-phosphate + H+ + NADH | cytosol | 1.1.1.140 | - | -
MLTG5: Maltodextrin glucosidase (maltoheptaose) | H2O + Maltoheptaose -> D-Glucose + Maltohexaose | cytosol | 3.2.1.20 | - | -
MLTG4: Maltodextrin glucosidase (maltohexaose) | H2O + Maltohexaose -> D-Glucose + Maltopentaose | cytosol | 3.2.1.20 | - | -
AMALT3: Amylomaltase (maltopentaose) | Maltose + Maltopentaose -> D-Glucose + Maltohexaose | cytosol | 2.4.1.25 | - | -
MLTP2: Maltodextrin phosphorylase (maltohexaose) | Maltohexaose + Phosphate <-> D-Glucose 1-phosphate + Maltopentaose | cytosol | 2.4.1.1 | - | -
MLTP1: Maltodextrin phosphorylase (maltopentaose) | Maltopentaose + Phosphate <-> D-Glucose 1-phosphate + Maltotetraose | cytosol | 2.4.1.1 | - | -
MLTP3: Maltodextrin phosphorylase (maltoheptaose) | Maltoheptaose + Phosphate <-> D-Glucose 1-phosphate + Maltohexaose | cytosol | 2.4.1.1 | - | -
PGMT: Phosphoglucomutase | D-Glucose 1-phosphate <-> D-Glucose 6-phosphate | cytosol | 5.4.2.2, 5.4.2.5, 5.4.2.8 | - | -
FRULYSDG: Fructoselysine phosphate deglycase | Fructoselysine Phosphate + H2O <-> D-Glucose 6-phosphate + L-Lysine | cytosol | - | - | -
TRE6PS: Alpha,alpha-trehalose-phosphate synthase (UDP-forming) | D-Glucose 6-phosphate + UDPglucose -> H+ + Alpha,alpha'-Trehalose 6-phosphate + UDP | cytosol | 2.4.1.15 | - | -
TRE6PH: Trehalose-6-phosphate hydrolase | H2O + Alpha,alpha'-Trehalose 6-phosphate -> D-Glucose 6-phosphate + D-Glucose | cytosol | 3.2.1.122, 3.2.1.93 | - | -
TRE6PP: Trehalose-phosphatase | H2O + Alpha,alpha'-Trehalose 6-phosphate -> Phosphate + Trehalose | cytosol | 3.1.3.12 | - | -
MTI: Maltose trehalose isomerase | Trehalose <-> Maltose | cytosol | 5.4.99.16 | - | -
AMALT1: Amylomaltase (maltotriose) | Maltose + Maltotriose -> D-Glucose + Maltotetraose | cytosol | 2.4.1.25 | - | -
AMALT2: Amylomaltase (maltotetraose) | Maltose + Maltotetraose -> D-Glucose + Maltopentaose | cytosol | 2.4.1.25 | - | -
MLTG3: Maltodextrin glucosidase (maltopentaose) | H2O + Maltopentaose -> D-Glucose + Maltotetraose | cytosol | 3.2.1.20, 3.2.1.74 | - | -
MLTG2: Maltodextrin glucosidase (maltotetraose) | H2O + Maltotetraose -> D-Glucose + Maltotriose | cytosol | - | - | -
MLTG1: Maltodextrin glucosidase (maltotriose) | H2O + Maltotriose -> D-Glucose + Maltose | cytosol | 3.2.1.20 | - | -
MOTS1: Maltooligosyltrehalose synthase (maltotetraose) | Maltotetraose -> Maltosyltrehalose | cytosol | - | - | -
MOTH1: Maltooligosyltrehalose trehalohydrolase (maltosyltrehalose) | H2O + Maltosyltrehalose -> Maltose + Trehalose | cytosol | - | - | -
TREH: Alpha,alpha-trehalase | H2O + Trehalose -> 2 D-Glucose | cytosol | 3.2.1.28 | - | -
TREP | Phosphate + Trehalose -> D-Glucose 1-phosphate + D-Glucose | cytosol | - | - | -
UGLT: UDPglucose--hexose-1-phosphate uridylyltransferase | Alpha-D-Galactose 1-phosphate + UDPglucose <-> D-Glucose 1-phosphate + UDPgalactose | cytosol | 2.7.7.12 | - | -
UDPG4E: UDPglucose 4-epimerase | UDPglucose <-> UDPgalactose | cytosol | 5.1.3.2 | - | -
MOTS2: Maltooligosyltrehalose synthase (maltopentaose) | Maltopentaose -> Maltotriosyltrehalose | cytosol | - | - | -
MOTH2: Maltooligosyltrehalose trehalohydrolase (maltotriosyltrehalose) | H2O + Maltotriosyltrehalose -> Maltotriose + Trehalose | cytosol | - | - | -
MOTS3: Maltooligosyltrehalose synthase (maltohexaose) | Maltohexaose -> Maltotetraosyltrehalose | cytosol | - | - | -
MOTH3: Maltooligosyltrehalose trehalohydrolase (maltotetraosyltrehalose) | H2O + Maltotetraosyltrehalose -> Maltotetraose + Trehalose | cytosol | - | - | -
MOTS4: Maltooligosyltrehalose synthase (maltoheptaose) | Maltoheptaose -> Maltopentaosyltrehalose | cytosol | - | - | -
MOTH4: Maltooligosyltrehalose trehalohydrolase (maltopentaosyltrehalose) | H2O + Maltopentaosyltrehalose -> Maltopentaose + Trehalose | cytosol | - | - | -
AAMYLpp: Alpha-amylase (periplasm) | 1,4-alpha-D-glucan -> Maltohexaose | periplasm | - | - | -
AB6PGH: Arbutin 6-phosphate glucohydrolase | Arbutin 6-phosphate + H2O -> D-Glucose 6-phosphate + Hydroquinone | cytosol | 3.2.1.86 | - | -
ACM6PH: N-acetylmuramate 6-phosphate hydrolase | N-acetylmuramate 6-phosphate + H2O -> N-Acetyl-D-glucosamine 6-phosphate + D-Lactate | cytosol | 4.2.1.126 | - | -
AGDC: N-acetylglucosamine-6-phosphate deacetylase | N-Acetyl-D-glucosamine 6-phosphate + H2O -> Acetate + D-Glucosamine 6-phosphate | cytosol | 3.5.1.25 | - | -
G6PDA: Glucosamine-6-phosphate deaminase | D-Glucosamine 6-phosphate + H2O -> D-Fructose 6-phosphate + Ammonium | cytosol | 3.5.99.6 | - | -
AMANAPEr: N-acetylmannosamine 6-phosphate epimerase | N-Acetyl-D-mannosamine 6-phosphate <-> N-Acetyl-D-glucosamine 6-phosphate | cytosol | 5.1.3.9 | - | -
ACNML: N-Acetylneuraminate lyase | N-Acetylneuraminate -> N-Acetyl-D-mannosamine + Pyruvate | cytosol | 4.1.3.3 | - | -
AMANK: N-acetyl-D-mannosamine kinase | N-Acetyl-D-mannosamine + ATP -> N-Acetyl-D-mannosamine 6-phosphate + ADP + H+ | cytosol | 2.7.1.60 | - | -
ADNUC: Adenosine hydrolase | Adenosine + H2O -> Adenine + D-Ribose | cytosol | 3.2.2.1, 3.2.2.7, 3.2.2.8 | - | -
RBK: Ribokinase | ATP + D-Ribose -> ADP + H+ + Alpha-D-Ribose 5-phosphate | cytosol | 2.7.1.15 | - | -
PPM: Phosphopentomutase | Alpha-D-Ribose 1-phosphate <-> Alpha-D-Ribose 5-phosphate | cytosol | 5.4.2.2, 5.4.2.7 | - | -
R5PP: Ribose 5-phosphate phosphatase | H2O + Alpha-D-Ribose 5-phosphate -> Phosphate + D-Ribose | cytosol | - | - | -
ALCD4: Alcohol dehydrogenase (butanol) | Butanol + NAD+ <-> Butanal + H+ + NADH | cytosol | 1.1.1.- | - | -
ALDD4: Aldehyde dehydrogenase (butanal, NAD) | Butanal + H2O + NAD+ -> Butyrate (n-C4:0) + 2 H+ + NADH | cytosol | - | - | -
BUTCT: Acetyl-CoA:butyrate-CoA transferase | Acetyl-CoA + Butyrate (n-C4:0) -> Acetate + Butanoyl-CoA | cytosol | 2.8.3.8 | - | -
ALDD19xr: Aldehyde dehydrogenase (phenylacetaldehyde, NAD) | H2O + NAD+ + Phenylacetaldehyde <-> 2 H+ + NADH + Phenylacetic acid | cytosol | 1.2.1.39, 1.2.1.5 | - | -
PACCOAL: Phenylacetate-CoA ligase | ATP + CoA + Phenylacetic acid -> AMP + Phenylacetyl-CoA + Diphosphate | cytosol | 6.2.1.30 | - | -
PACCOAE: Ring 1,2-phenylacetyl-CoA epoxidase (NADPH) | H+ + NADPH + O2 + Phenylacetyl-CoA -> H2O + NADP+ + Ring 1,2-epoxyphenylacetyl-CoA | cytosol | - | - | -
REPHACCOAI: Ring 1,2-epoxyphenylacetyl-CoA isomerase (oxepin-CoA forming) | Ring 1,2-epoxyphenylacetyl-CoA <-> 2-oxepin-2(3H)-ylideneacetyl-CoA | cytosol | - | - | -
OXCOAHDH: Oxepin-CoA hydrolase/ 3-oxo-5,6-dehydrosuberyl-CoA semialdehyde dehydrogenase (NADP+) | 2-oxepin-2(3H)-ylideneacetyl-CoA + 2 H2O + NADP+ -> 3-oxo-5,6-dehydrosuberyl-CoA + 2 H+ + NADPH | cytosol | - | - | -
OXDHCOAT: 3-oxo-5,6-dehydrosuberyl-CoA thiolase | 3-oxo-5,6-dehydrosuberyl-CoA + CoA -> 2,3-dehydroadipyl-CoA + Acetyl-CoA | cytosol | 2.3.1.223 | - | -
DHACOAH: 2,3-dehydroadipyl-CoA hydratase | 2,3-dehydroadipyl-CoA + H2O <-> (3S)-3-Hydroxyadipyl-CoA | cytosol | 4.2.1.17 | - | -
HADPCOADH3: 3-hydroxyadipyl-CoA dehydrogenase (NAD+) | (3S)-3-Hydroxyadipyl-CoA + NAD+ <-> H+ + NADH + 3-Oxoadipyl-CoA | cytosol | 1.1.1.157, 1.1.1.35 | - | -
ACACCT: Acetyl-CoA:acetoacetyl-CoA transferase | Acetoacetate + Acetyl-CoA -> Acetoacetyl-CoA + Acetate | cytosol | 2.8.3.8, 2.8.3.9 | - | -
HXCT: Acetyl-CoA:hexanoate-CoA transferase | Acetyl-CoA + Hexanoate (n-C6:0) -> Acetate + Hexanoyl-CoA (n-C6:0CoA) | cytosol | 2.8.3.8 | - | -
PACOAT: Phenylacetyl-CoA thioesterase | H2O + Phenylacetyl-CoA -> CoA + H+ + Phenylacetic acid | cytosol | - | - | -
ALLK: Allose kinase | D-Allose + ATP -> ADP + D-Allose 6-phosphate + H+ | cytosol | 2.7.1.55 | - | -
ALLPI: Allose 6-phosphate isomerase | D-Allose 6-phosphate <-> Allulose 6-phosphate | cytosol | 5.3.1.6 | - | -
ALLTAMH: Allantoate amidohydrolase | Allantoate + 2 H2O + 2 H+ -> CO2 + 2 Ammonium + (-)-Ureidoglycolate | cytosol | 3.5.3.9 | - | -
URDGLYCD: Ureidoglycolate dehydrogenase | NAD+ + (-)-Ureidoglycolate -> H+ + NADH + Oxalureate | cytosol | 1.1.1.154, 1.1.1.350 | - | -
ALTRH: Altronate hydrolase | D-Altronate -> 2-Dehydro-3-deoxy-D-gluconate + H2O | cytosol | 4.2.1.7 | - | -
DDGLK: 2-dehydro-3-deoxygluconokinase | 2-Dehydro-3-deoxy-D-gluconate + ATP -> 2-Dehydro-3-deoxy-D-gluconate 6-phosphate + ADP + H+ | cytosol | 2.7.1.178, 2.7.1.45 | - | -
ARABDI: L-fucose isomerase | D Arabinose <-> D-Ribulose | cytosol | 5.3.1.3 | - | -
ARAI: L-arabinose isomerase | L-Arabinose <-> L-Ribulose | cytosol | 5.3.1.4, 5.3.1.5 | - | -
RBK_L1: L-ribulokinase (L-ribulose) | ATP + L-Ribulose -> ADP + H+ + L-Ribulose 5-phosphate | cytosol | 2.7.1.16 | - | -
RBP4E: L-ribulose-phosphate 4-epimerase | L-Ribulose 5-phosphate <-> D-Xylulose 5-phosphate | cytosol | 5.1.3.4 | - | -
ARGDr: Arginine deiminase | L-Arginine + H2O -> L-Citrulline + Ammonium | cytosol | 3.5.3.6 | - | -
ASCBPL: L-ascorbate 6-phosphate lactonase | L-ascorbate-6-phosphate + H2O -> 3-keto-L-gulonate-6-phosphate + H+ | cytosol | 3.1.1.- | - | -
KG6PDC: 3-keto-L-gulonate 6-phosphate decarboxylase | 3-keto-L-gulonate-6-phosphate + H+ -> CO2 + L-Xylulose 5-phosphate | cytosol | 4.1.1.85 | - | -
X5PL3E: L-xylulose 5-phosphate 3-epimerase | L-Xylulose 5-phosphate -> L-Ribulose 5-phosphate | cytosol | 5.-.-.-, 5.1.3.22 | - | -
BGLA1: 6-phospho-beta-glucosidase | 6-Phospho-beta-D-glucosyl-(1,4)-D-glucose + H2O -> D-Glucose 6-phosphate + D-Glucose | cytosol | - | - | -
CDGUNPD: 3,5-cyclic-nucleotide phosphodiesterase | Cyclic diguanosine monophosphate + H2O -> 5-Phosphoguanylyl(3->5)guanosine + H+ | cytosol | - | - | -
CINNDO: Cinnamate dioxygenase | Trans-Cinnamate + H+ + NADH + O2 -> Cis-3-(3-carboxyethenyl)-3,5-cyclohexadiene-1,2-diol + NAD+ | cytosol | 1.14.12.19 | - | -
DHCIND: 2,3-dihydroxycinnamate dehydrogenase | Cis-3-(3-carboxyethenyl)-3,5-cyclohexadiene-1,2-diol + NAD+ -> 2,3-dihydroxicinnamic acid + H+ + NADH | cytosol | 1.3.1.87 | - | -
CYTDH: Cytidine hydrolase | Cytidine + H2O -> Cytosine + D-Ribose | cytosol | 3.2.2.3, 3.2.2.8 | - | -
D5KGK: 2-Deoxy-5-Keto-D-gluconate kinase | ATP + 2-Deoxy-5-keto-D-gluconic acid -> ADP + 2-Deoxy-5-keto-D-gluconic acid 6-phosphate + H+ | cytosol | 2.7.1.92 | - | -
D5KGPA: 2-Deoxy-5-keto-D-gluconate 6-phosphate aldolase | 2-Deoxy-5-keto-D-gluconic acid 6-phosphate -> Dihydroxyacetone phosphate + Malonate semialdehyde | cytosol | 4.1.2.29 | - | -
DAPAL: 2,3-diaminopropionate amonnia lyase | 2,3-diaminopropionate + H2O + H+ -> 2 Ammonium + Pyruvate | cytosol | 4.3.1.15 | - | -
DC6PH: Diacetylchitobiose-6-phosphate hydrolase | Diacetylchitobiose-6-phosphate + H2O -> N-Acetyl-D-glucosamine 6-phosphate + N-Acetyl-D-glucosamine | cytosol | - | - | -
DKGLCNR1: 2,5-diketo-D-gluconate reductase | 2,5-diketo-D-gluconate + H+ + NADPH -> 2-Dehydro-L-gulonate + NADP+ | cytosol | - | - | -
2DGULRGx: 2-Dehydro-L-gulonate reductase to gluconate (NADH) | 2-Dehydro-L-gulonate + H+ + NADH -> D-Gluconate + NAD+ | cytosol | - | - | -
2DGULRGy: 2-Dehydro-L-gulonate reductase to gluconate (NADPH) | 2-Dehydro-L-gulonate + H+ + NADPH -> D-Gluconate + NADP+ | cytosol | - | - | -
2DGULRx: 2-dehydro-L-gulonate reductase (NADH) | 2-Dehydro-L-gulonate + H+ + NADH -> L-Idonate + NAD+ | cytosol | - | - | -
2DGULRy: 2-dehydro-L-gulonate reductase (NADPH) | 2-Dehydro-L-gulonate + H+ + NADPH -> L-Idonate + NADP+ | cytosol | - | - | -
DKGLCNR2x: 2,5-diketo-D-gluconate reductase (NADH) | 2,5-diketo-D-gluconate + H+ + NADH -> 5-Dehydro-D-gluconate + NAD+ | cytosol | - | - | -
DKGLCNR2y: 2,5-diketo-D-gluconate reductase (NADPH) | 2,5-diketo-D-gluconate + H+ + NADPH -> 5-Dehydro-D-gluconate + NADP+ | cytosol | 1.1.1.215 | - | -
DRBK: Deoxyribokinase | ATP + Deoxyribose -> 2-Deoxy-D-ribose 5-phosphate + ADP + H+ | cytosol | 2.7.1.15 | - | -
DRPA: Deoxyribose-phosphate aldolase | 2-Deoxy-D-ribose 5-phosphate -> Acetaldehyde + Glyceraldehyde 3-phosphate | cytosol | 4.1.2.4 | - | -
PPM2: Phosphopentomutase 2 (deoxyribose) | 2-Deoxy-D-ribose 1-phosphate <-> 2-Deoxy-D-ribose 5-phosphate | cytosol | 5.4.2.7 | - | -
DTARTD: D(-)-tartrate dehydratase | D-tartrate -> H2O + Oxaloacetate | cytosol | 4.2.1.81 | - | -
DXYLTD: D-xylonate dehydratase | D-Xylonate <-> 2-dehydro-3-deoxy-D-arabinonate + H2O | cytosol | - | - | -
F1PP: D-fructose 1-phosphate phosphatase | D-Fructose 1-phosphate + H2O -> D-Fructose + Phosphate | cytosol | - | - | -
FCI: L-fucose isomerase | L-Fucose <-> L-fuculose | cytosol | 5.3.1.3 | - | -
FCLK: L-fuculokinase | ATP + L-fuculose -> ADP + L-Fuculose 1-phosphate + H+ | cytosol | 2.7.1.51 | - | -
FFSD: Beta-fructofuranosidase | H2O + Sucrose 6-phosphate -> D-Fructose + D-Glucose 6-phosphate | cytosol | 3.2.1.26 | - | -
FRUK: Fructose-1-phosphate kinase | ATP + D-Fructose 1-phosphate -> ADP + D-Fructose 1,6-bisphosphate + H+ | cytosol | 2.7.1.56 | - | -
FRULYSE: Fructoselysine 3-epimerase | Psicoselysine <-> Fructoselysine | cytosol | - | - | -
FRULYSK: Fructoselysine Kinase | ATP + Fructoselysine -> ADP + Fructoselysine Phosphate + H+ | cytosol | - | - | -
G2PP: Glycerol-2-phosphate phosphatase | Glycerol 2-phosphate + H2O -> Glycerol + Phosphate | cytosol | 3.1.3.19 | - | -
G2PPpp: Glycerol 2-phosphate phosphatase (periplasmic) | Glycerol 2-phosphate + H2O -> Glycerol + Phosphate | periplasm | 3.1.3.19 | - | -
GALCTD: Galactarate dehydratase | D-Galactarate -> 5-Dehydro-4-deoxy-D-glucarate + H2O | cytosol | 4.2.1.42 | - | -
GLCRAL: 5-dehydro-4-deoxyglucarate aldolase | 5-Dehydro-4-deoxy-D-glucarate -> 2-Hydroxy-3-oxopropanoate + Pyruvate | cytosol | 4.1.2.20 | - | -
HPYRI: Hydroxypyruvate isomerase | Hydroxypyruvate <-> 2-Hydroxy-3-oxopropanoate | cytosol | 5.3.1.22 | - | -
TRSARr: Tartronate semialdehyde reductase | 2-Hydroxy-3-oxopropanoate + H+ + NADH <-> (R)-Glycerate + NAD+ | cytosol | 1.1.1.60 | - | -
GALCTLO: L-galactonate oxidoreductase | L-Galactonate + NAD+ -> H+ + NADH + D-Tagaturonate | cytosol | 1.1.1. | - | -
GUI2: Glucuronate isomerase (D-galacturonate) | D-Galacturonate <-> D-Tagaturonate | cytosol | 5.3.1.12 | - | -
TAGURr: Tagaturonate reductase | D-Altronate + NAD+ <-> H+ + NADH + D-Tagaturonate | cytosol | 1.1.1.58 | - | -
GALCTND: Galactonate dehydratase | D-Galactonate -> 2-Dehydro-3-deoxy-D-galactonate + H2O | cytosol | 4.2.1.140, 4.2.1.6 | - | -
DDGALK: 2-dehydro-3-deoxygalactonokinase | 2-Dehydro-3-deoxy-D-galactonate + ATP -> 2-Dehydro-3-deoxy-D-galactonate 6-phosphate + ADP + H+ | cytosol | 2.7.1.178, 2.7.1.58 | - | -
GALM2pp: Aldose-1-epimerase | Beta D-Galactose -> D-Galactose | periplasm | 5.1.3.3 | - | -
GALS3: A-galactosidase (melibiose) | H2O + Melibiose -> D-Galactose + D-Glucose | cytosol | 3.2.1.22 | - | -
GALKr: Galactokinase | ATP + D-Galactose <-> ADP + Alpha-D-Galactose 1-phosphate + H+ | cytosol | 2.7.1.6 | - | -
GLCRD: Glucarate dehydratase | D-Glucarate -> 5-Dehydro-4-deoxy-D-glucarate + H2O | cytosol | 4.2.1.40 | - | -
GLTPD: Galactitol-1-phosphate dehydrogenase | Galactitol 1-phosphate + NAD+ <-> H+ + NADH + D-Tagatose 6-phosphate | cytosol | 1.1.1.251 | - | -
PFK_2: Phosphofructokinase | ATP + D-Tagatose 6-phosphate -> ADP + H+ + D-Tagatose 1,6-biphosphate | cytosol | 2.7.1.11, 2.7.1.144, 2.7.1.56 | - | -
GULNLR: L-gulonate reductase | L-gulonate + 2 NAD+ -> D-Fructuronate + 2 NADH | cytosol | 1.1.1.380 | - | -
GUI1: Glucuronate isomerase (D-glucuronate) | D-Glucuronate <-> D-Fructuronate | cytosol | 5.3.1.12 | - | -
MANAO: Mannonate oxidoreductase | D-Mannonate + NAD+ <-> D-Fructuronate + H+ + NADH | cytosol | 1.1.1.57 | - | -
HPYRP: 3-phosphohydroxypyruvate phosphatase | 3-Phosphohydroxypyruvate + H2O -> Hydroxypyruvate + Phosphate | cytosol | - | - | -
HPYRRx: Hydroxypyruvate reductase (NADH) | H+ + Hydroxypyruvate + NADH -> (R)-Glycerate + NAD+ | cytosol | 1.1.1.26, 1.1.1.29, 1.1.1.81 | - | -
HPYRRy: Hydroxypyruvate reductase (NADPH) | H+ + Hydroxypyruvate + NADPH -> (R)-Glycerate + NADP+ | cytosol | 1.1.1.79, 1.1.1.81 | - | -
INOSR: Ketoinositol reductase | 2-Inosose + H+ + NADPH -> Myo-Inositol + NADP+ | cytosol | - | - | -
INOSTO: Myo-Inositol:oxygen oxidoreductase | Myo-Inositol + O2 <-> D-Glucuronate + H2O + H+ | cytosol | 1.13.99.1 | - | -
LACZ: B-galactosidase | H2O + Lactose -> D-Galactose + D-Glucose | cytosol | 3.2.1.108, 3.2.1.23 | - | -
LACZpp: B-galactosidase | H2O + Lactose -> D-Galactose + D-Glucose | periplasm | 3.2.1.108, 3.2.1.23 | - | -
LYXI: Lyxose isomerase | L-Lyxose -> L-Xylulose | cytosol | 5.3.1.- | - | -
XYLK2: L-xylulokinase | ATP + L-Xylulose -> ADP + H+ + L-Xylulose 5-phosphate | cytosol | 2.7.1.53 | - | -
MALDDH: Malate decarboxylating oxidoreductase (decarboxylating) | D-Malate + NAD+ -> CO2 + NADH + Pyruvate | cytosol | 1.1.1.83 | - | -
MANPGH: 2-O-alpha-mannosyl-6-phosphate-D-glycerate hydrolase | H2O + 2(alpha-D-Mannosyl-6-phosphate)-D-glycerate -> (R)-Glycerate + D-Mannose 6-phosphate | cytosol | 3.2.1.170 | - | -
MN6PP: Mannose 6-phosphate phosphatase | H2O + D-Mannose 6-phosphate -> D-Mannose + Phosphate | cytosol | - | - | -
HEX4: Hexokinase (D-mannose:ATP) | ATP + D-Mannose -> ADP + H+ + D-Mannose 6-phosphate | cytosol | 2.7.1.1, 2.7.1.7 | - | -
PMANM: Phosphomannomutase | D-Mannose 1-phosphate <-> D-Mannose 6-phosphate | cytosol | 5.4.2.8 | - | -
METGLCUR: 1-O-Methyl-Beta-D-glucuronidase | H2O + 1-O-methyl-Beta-D-glucuronate -> D-Glucuronate + Methanol | cytosol | - | - | -
ALCD1: Alcohol dehydrogenase (methanol) | Methanol + NAD+ <-> Formaldehyde + H+ + NADH | cytosol | 1.1.1.244 | - | -
MNNH: D-mannonate hydrolyase | D-Mannonate -> 2-Dehydro-3-deoxy-D-gluconate + H2O | cytosol | 4.2.1.8 | - | -
OBTFL: 2-Oxobutanoate formate lyase | 2-Oxobutanoate + CoA -> Formate + Propanoyl-CoA | cytosol | 2.3.1.54 | - | -
FORCT: Formyl-CoA Transferase | Formyl-CoA(4-) + Oxalate <-> Formate + Oxalyl-CoA | cytosol | 2.8.3.16 | - | -
OXCDC: Oxalyl-CoA decarboxylase | H+ + Oxalyl-CoA -> CO2 + Formyl-CoA(4-) | cytosol | 4.1.1.8 | - | -
PGLYCP: Phosphoglycolate phosphatase | 2-Phosphoglycolate + H2O -> Glycolate + Phosphate | cytosol | 3.1.3.18 | - | -
GLYCTO2: Glycolate oxidase | Glycolate + Ubiquinone-8 -> Glyoxylate + Ubiquinol-8 | cytosol | - | - | -
GLYTA: Glycine transaminase | L-Glutamate + Glyoxylate -> 2-Oxoglutarate + Glycine | cytosol | 2.6.1.4, 2.6.1.44 | - | -
TAUDO: Taurine dioxygenase | 2-Oxoglutarate + O2 + Taurine -> Aminoacetaldehyde + CO2 + H+ + Sulfite + Succinate | cytosol | 1.14.11.17 | - | -
GLYCTO3: Glycolate oxidase | Glycolate + Menaquinone 8 -> Glyoxylate + Menaquinol 8 | cytosol | - | - | -
GLYCTO4: Glycolate oxidase | 2-Demethylmenaquinone 8 + Glycolate -> 2-Demethylmenaquinol 8 + Glyoxylate | cytosol | - | - | -
PHYTSpp: Phytase (periplasm) | 6 H2O + Myo-Inositol hexakisphosphate -> Myo-Inositol + 6 Phosphate | periplasm | - | - | -
PPDOy: Propane-1,2-diol:NADP+ 1-oxidoreductase | H+ + D-Lactaldehyde + NADPH -> (R)-Propane-1,2-diol + NADP+ | cytosol | 1.1.1 | - | -
PPPNDO: Phenylpropanoate Dioxygenase | H+ + NADH + O2 + Phenylpropanoate -> Cis-3-(3-carboxyethyl)-3,5-cyclohexadiene-1,2-diol + NAD+ | cytosol | 1.14.12.19 | - | -
DHPPD: 2,3-dihydroxyphenylpropionate dehydrogenase | Cis-3-(3-carboxyethyl)-3,5-cyclohexadiene-1,2-diol + NAD+ -> 3-(2,3-Dihydroxyphenyl)propanoate + H+ + NADH | cytosol | 1.3.1.87 | - | -
R1PK: Ribose 1-phosphokinase | ATP + Alpha-D-Ribose 1-phosphate -> ADP + H+ + D-Ribose 1,5-bisphosphate | cytosol | - | - | -
R15BPK: Ribose-1,5-bisphosphokinase | ATP + D-Ribose 1,5-bisphosphate -> ADP + 5-Phospho-alpha-D-ribose 1-diphosphate | cytosol | 2.7.4.23 | - | -
R5PPpp: Ribose 5-phosphate phosphatase | H2O + Alpha-D-Ribose 5-phosphate -> Phosphate + D-Ribose | periplasm | - | - | -
RMI: L-rhamnose isomerase | L-Rhamnose <-> L-Rhamnulose | cytosol | 5.3.1.14 | - | -
RMK: Rhamnulokinase | ATP + L-Rhamnulose -> ADP + H+ + L-Rhamnulose 1-phosphate | cytosol | 2.7.1.5 | - | -
RU5PP: Ribulose-5-Phosphate Phosphatase | H2O + D-Ribulose 5-phosphate -> Phosphate + D-Ribulose | cytosol | - | - | -
SUCR: Sucrose hydrolyzing enzyme | H2O + Sucrose -> D-Fructose + D-Glucose | cytosol | 2.4.1.10, 2.4.1.4, 2.4.1.9, 3.2.1.10, 3.2.1.20, 3.2.1.26, 3.2.1.48 | - | -
TAG1PK: D Tagatose 1 phosphate kinase | ATP + D-Tagatose-1-phosphate -> ADP + 3 H+ + D-Tagatose 1,6-biphosphate | cytosol | - | - | -
TARTD: L(+)-tartrate dehydratase | L-tartrate -> H2O + Oxaloacetate | cytosol | 4.2.1.32 | - | -
TCBO: Tricarballylate oxidase | Ubiquinone-8 + Tricarballylate -> Cis-Aconitate + Ubiquinol-8 | cytosol | - | - | -
TREHpp: Alpha,alpha-trehalase (periplasm) | H2O + Trehalose -> 2 D-Glucose | periplasm | 3.2.1.28 | - | -
UACGALPpp: UDP-N-acetyl-D-galactosamine pyrophosphohydrolase (periplasm) | H2O + UDP-N-acetyl-D-galactosamine -> N-Acetyl-D-galactosamine 1-phosphate + 2 H+ + UMP | periplasm | 3.6.1.45 | - | -
ACGAL1PPpp: N-acetyl-D-galactosamine 1-phosphatase (periplasm) | N-Acetyl-D-galactosamine 1-phosphate + H2O -> N-Acetyl-D-galactosamine + Phosphate | periplasm | 3.1.3.10 | - | -
UACGAMPpp: UDP-N-acetyl-D-glucosamine pyrophosphohydrolase (periplasm) | H2O + UDP-N-acetyl-D-glucosamine -> N-Acetyl-D-glucosamine 1-phosphate + 2 H+ + UMP | periplasm | 3.6.1.45 | - | -
ACGAM1PPpp: N-acetyl-D-glucosamine 1-phosphatase (periplasm) | N-Acetyl-D-glucosamine 1-phosphate + H2O -> N-Acetyl-D-glucosamine + Phosphate | periplasm | 3.1.3.10 | - | -
UDPGALPpp: UDPgalactose pyrophosphohydrolase | H2O + UDPgalactose -> Alpha-D-Galactose 1-phosphate + 2 H+ + UMP | periplasm | 3.6.1.45 | - | -
GAL1PPpp: D-galactose 1-phosphatase | Alpha-D-Galactose 1-phosphate + H2O -> D-Galactose + Phosphate | periplasm | 3.1.3.94 | - | -
UDPGPpp: UDPglucose pyrophosphohydrolase | H2O + UDPglucose -> D-Glucose 1-phosphate + 2 H+ + UMP | periplasm | 3.6.1.45, 3.6.1.8, 3.6.1.9 | - | -
UGLCURPpp: UDP-D-glucuronate pyrophosphohydrolase (periplasm) | H2O + UDP-D-glucuronate -> D-Glucuronate 1-phosphate + 2 H+ + UMP | periplasm | - | - | -
GUR1PPpp: Glucuronate 1-phosphate phosphatase (periplasm) | D-Glucuronate 1-phosphate + H2O -> D-Glucuronate + Phosphate | periplasm | - | - | -
URIH: Uridine hydrolase | H2O + Uridine -> D-Ribose + Uracil | cytosol | 3.2.2.3 | - | -
VCOAD: Acyl-CoA dehydrogenase (pentanoyl-CoA) | FAD + Pentanoyl-CoA <-> FADH2 + Pent-2-enoyl-CoA | cytosol | - | - | -
XYLI1: Xylose isomerase | D-Xylose <-> D-Xylulose | cytosol | 5.3.1.5 | - | -
XYLK: Xylulokinase | ATP + D-Xylulose -> ADP + H+ + D-Xylulose 5-phosphate | cytosol | 2.7.1.17 | - | -
GGGABADr: Gamma-glutamyl-gamma aminobutyric acid dehydrogenase | Gamma-glutamyl-gamma-butyraldehyde + H2O + NADP+ <-> Gamma-glutamyl-gamma aminobutyric acid + 2 H+ + NADPH | cytosol | 1.2.1.- | - | -
GGGABAH: Gamma-glutamyl-gamma-aminobutyric acid hydrolase | Gamma-glutamyl-gamma aminobutyric acid + H2O -> 4-Aminobutanoate + L-Glutamate | cytosol | 3.5.1.94 | - | -
GGPTRCS: Gamma glutamyl putrescine synthase | ATP + L-Glutamate + Putrescine -> ADP + Gamma-glutamyl-putrescine + H+ + Phosphate | cytosol | 6.3.1.11 | - | -
GGPTRCO: Gamma glutamyl putrescine oxidase | Gamma-glutamyl-putrescine + H2O + O2 -> Gamma-glutamyl-gamma-butyraldehyde + Hydrogen peroxide + Ammonium | cytosol | - | - | -